Cardiolipin Biosynthesis CL(14:0/a-15:0/16:0/i-21:0) (SMP0662086)

Organism: Rattus norvegicus
Category: Metabolite Pathway / Metabolic
Propagated by homology from SMP0221570

Summary:
Cardiolipin (CL) is an important component of the inner mitochondrial membrane where it constitutes about 20% of the total lipid composition. It is essential for the optimal function of numerous enzymes that are involved in mitochondrial energy metabolism (Wikipedia). Cardiolipin biosynthesis occurs mainly in the mitochondria, but there also exists an alternative synthesis route for CDP-diacylglycerol that takes place in the endoplasmic reticulum. This second route may supplement this pathway. All membrane-localized enzymes are coloured dark green in the image. First, dihydroxyacetone phosphate (or glycerone phosphate) from glycolysis is used by the cytosolic enzyme glycerol-3-phosphate dehydrogenase [NAD(+)] to synthesize sn-glycerol 3-phosphate. Second, the mitochondrial outer membrane enzyme glycerol-3-phosphate acyltransferase esterifies an acyl-group to the sn-1 position of sn-glycerol 3-phosphate to form 1-acyl-sn-glycerol 3-phosphate (lysophosphatidic acid or LPA). Third, the enzyme 1-acyl-sn-glycerol-3-phosphate acyltransferase converts LPA into phosphatidic acid (PA or 1,2-diacyl-sn-glycerol 3-phosphate) by esterifying an acyl-group to the sn-2 position of the glycerol backbone. PA is then transferred to the inner mitochondrial membrane to continue cardiolipin synthesis. Fourth, magnesium-dependent phosphatidate cytidylyltransferase catalyzes the conversion of PA into CDP-diacylglycerol. Fifth, CDP-diacylglycerol--glycerol-3-phosphate 3-phosphatidyltransferase synthesizes phosphatidylglycerophosphate (PGP). Sixth, phosphatidylglycerophosphatase and protein-tyrosine phosphatase dephosphorylates PGP to form phosphatidylglycerol (PG). Last, cardiolipin synthase catalyzes the synthesis of cardiolipin by transferring a phosphatidyl group from a second CDP-diacylglycerol to PG. It requires a divalent metal cation cofactor.

References:
PMID 15057822, PMID 22673903, PMID 15489334, PMID 15632090